Phosphatidylinositol phosphate metabolism in Homo sapiens
Subsystem of blankName (saracardoso/Metabolic_Models), a genome-scale metabolic model of Homo sapiens. It holds 8 reactions and 9 genes.

1. Phosphatidylinositol-3,4-Bisphosphate 4-Phosphatase, EC 3.1.3.66
   H2O + phosphatidylinositol-4,5-bisphosphate -> 1-phosphatidyl-1D-myo-inositol-5-phosphate + Pi  (nucleus)
   Evidence: PMID 11756679, 7556092, 7567999, 9295334, 9356448 Closed in the default model.

2. Phosphatidylinositol-3,4,5-Trisphosphate 3-Phosphatase, EC 3.1.3.67
   1-phosphatidyl-1D-myo-inositol-5-phosphate + H2O -> PI pool + Pi  (nucleus)
   Evidence: PMID 7556092, 9367831 Closed in the default model.

3. Phospholipase D, EC 3.1.4.4
   H2O + PI pool -> H+ + inositol + phosphatidate-LD-PI pool  (cytosol)
   Genes: PLD2
   Evidence: PMID 3135804 Closed in the default model.

4. Phospholipase D, EC 3.1.4.4
   H2O + PI pool -> H+ + inositol + phosphatidate-LD-PI pool  (endoplasmic reticulum)
   Genes: PLD1
   Evidence: PMID 3135804 Closed in the default model.

5. Phosphatidylinositol-3,4-Bisphosphate 4-Phosphatase, EC 3.1.3.66
   H2O + phosphatidylinositol-4,5-bisphosphate -> Pi + 1-phosphatidyl-1D-myo-inositol-5-phosphate  (mitochondria)
   Genes: OXSM
   Evidence: PMID 11756679, 7556092, 7567999, 9295334, 9356448 Closed in the default model.

6. 1-Phosphatidylinositol 4-Kinase, EC 2.7.1.67
   ATP + 1-phosphatidyl-1D-myo-inositol-5-phosphate -> ADP + H+ + phosphatidylinositol-4,5-bisphosphate  (mitochondria)
   Genes: PI4KB or PI4KA
   Evidence: PMID 10358929, 11493657, 7961848, 9211928 Closed in the default model.

7. 1-Phosphatidylinositol-4-Phosphate 5-Kinase, EC 2.7.1.68
   ATP + phosphatidylinositol-3,5-bisphosphate -> ADP + H+ + phosphatidylinositol-3,4,5-trisphosphate  (endoplasmic reticulum)
   Genes: PIP4K2A or PIP4K2C or PIP4K2B
   Evidence: PMID 10231032, 10358929, 11493657, 9211928 Closed in the default model.

8. Phosphatidylinositol-3,4,5-Trisphosphate 3-Phosphatase, EC 3.1.3.67
   H2O + phosphatidylinositol-3,4,5-trisphosphate -> phosphatidylinositol-3,5-bisphosphate + Pi  (endoplasmic reticulum)
   Genes: TPTE2
   Evidence: PMID 7556092 Closed in the default model.

Genes: OXSM, PIP4K2A, PIP4K2C, PIP4K2B, PI4KB, PI4KA, TPTE2, PLD2, PLD1